One subsystem of KBase model GCF_000063525.1, a genome-scale metabolic model of Synechococcus sp. RCC307: 4 reactions and 4 genes.
The model file names no subsystems; reactions are grouped by the subsystem or pathway that their identifiers have in BiGG, VMH, KEGG or MetaCyc, so a group may be only a fragment of its pathway.

1. ATP phosphohydrolase (disaccharide-importing), EC 3.6.3.18
   H2O [cytosol] + ATP [cytosol] + Amylotriose [extracellular space] => ADP [cytosol] + Phosphate [cytosol] + H+ [cytosol] + Amylotriose [cytosol]
   Genes: SYNRCC307_RS06570 and SYNRCC307_RS06555 and SYNRCC307_RS06560 and SYNRCC307_RS06565

2. Maltose-ABC transport, EC 3.6.3.18, 3.6.3.19, 3.A.1.1.-
   H2O [cytosol] + ATP [cytosol] + Maltose [extracellular space] => ADP [cytosol] + Phosphate [cytosol] + H+ [cytosol] + Maltose [cytosol]
   Genes: SYNRCC307_RS06570 or (SYNRCC307_RS06555 and SYNRCC307_RS06560 and SYNRCC307_RS06565)

3. maltohexaose transport via ABC system
   H2O [cytosol] + ATP [cytosol] + Maltohexaose [extracellular space] => ADP [cytosol] + Phosphate [cytosol] + H+ [cytosol] + Maltohexaose [cytosol]
   Genes: SYNRCC307_RS06560 or SYNRCC307_RS06565 or SYNRCC307_RS06570 or SYNRCC307_RS06555

4. D-glucose transport via PEP:Pyr PTS
   D-Glucose [extracellular space] + Phosphoenolpyruvate [cytosol] => Pyruvate [cytosol] + D-glucose-6-phosphate [cytosol]

Subsystem: Transport, Inner Membrane